PlantCoreMetabolism v1.3.0 (sshameer/Sorghum): argininebiosynthesisIV
Organism: Zea mays
4 reactions and 12 genes.

1. ORNITHINE-GLU-AMINOTRANSFORASE-RXN:Ornithine--oxo-acid aminotransferase, EC 2.6.1.13
   L-ORNITHINE + 2-KETOGLUTARATE <=> L GLUTAMATE GAMMA SEMIALDEHYDE + L-Glutamate  (mitochondrion)

2. ORNCARBAMTRANSFER-RXN:Ornithine carbamoyltransferase, EC 2.1.3.3
   CARBAMOYL-P + L-ORNITHINE <=> H+ + L-CITRULLINE + Pi  (plastid)
   Genes: Zm00001d051563 or Zm00001d040103 or Zm00001d018091 or Zm00001d018314 or Zm00001d013476 or Zm00001d027380 or Zm00001d017769 or Zm00001d006854 or Zm00001d048433 or Zm00001d024950

3. ARGSUCCINSYN-RXN:argininosuccinate synthetase, EC 6.3.4.5
   L-CITRULLINE + 0.1 aATP + 0.9 ATP + L-ASPARTATE => 0.55 PPi + 0.45 bPPI + 1.55 H+ + L-ARGININO-SUCCINATE + AMP  (plastid)
   Genes: Zm00001d024048

4. ARGSUCCINLYA-RXN:Argininosuccinate lyase, EC 4.3.2.1
   L-ARGININO-SUCCINATE => 0.07 H+ + Fumarate + 0.07 ARG + 0.93 L-Arginine  (plastid)
   Genes: Zm00001d047667